Escherichia coli str. K-12 substr. MG1655 (macsbio/efmviz), a genome-scale metabolic model of Escherichia coli: subsystems with one or two reactions

Biomass and maintenance functions
1. ATP maintenance requirement (ATPM), EC 3.6.1.15, 3.6.1.3, 3.6.1.5, 3.6.1.8, 3.6.3.1, 3.6.3.10, 3.6.3.11, 3.6.3.12, 3.6.3.14, 3.6.3.15, 3.6.3.16, 3.6.3.17, 3.6.3.18, 3.6.3.19, 3.6.3.2, 3.6.3.20, 3.6.3.21, 3.6.3.22, 3.6.3.23, 3.6.3.24, 3.6.3.25, 3.6.3.26, 3.6.3.27, 3.6.3.28, 3.6.3.29, 3.6.3.3, 3.6.3.30, 3.6.3.31, 3.6.3.32, 3.6.3.33, 3.6.3.34, 3.6.3.35, 3.6.3.36, 3.6.3.37, 3.6.3.38, 3.6.3.39, 3.6.3.4, 3.6.3.40, 3.6.3.41, 3.6.3.42, 3.6.3.43, 3.6.3.44, 3.6.3.46, 3.6.3.47, 3.6.3.48, 3.6.3.49, 3.6.3.5, 3.6.3.50, 3.6.3.51, 3.6.3.52, 3.6.3.53, 3.6.3.54, 3.6.3.6, 3.6.3.7, 3.6.3.8, 3.6.3.9, 3.6.4.1, 3.6.4.10, 3.6.4.11, 3.6.4.12, 3.6.4.13, 3.6.4.2, 3.6.4.3, 3.6.4.4, 3.6.4.5, 3.6.4.6, 3.6.4.7, 3.6.4.8, 3.6.4.9
   =>
2. Nucleoside-triphosphatase (ATP) (NTP1), EC 3.6.1.15, 3.6.1.3, 3.6.1.5, 3.6.1.8, 3.6.3.1, 3.6.3.10, 3.6.3.11, 3.6.3.12, 3.6.3.14, 3.6.3.15, 3.6.3.16, 3.6.3.17, 3.6.3.18, 3.6.3.19, 3.6.3.2, 3.6.3.20, 3.6.3.21, 3.6.3.22, 3.6.3.23, 3.6.3.24, 3.6.3.25, 3.6.3.26, 3.6.3.27, 3.6.3.28, 3.6.3.29, 3.6.3.3, 3.6.3.30, 3.6.3.31, 3.6.3.32, 3.6.3.33, 3.6.3.34, 3.6.3.35, 3.6.3.36, 3.6.3.37, 3.6.3.38, 3.6.3.39, 3.6.3.4, 3.6.3.40, 3.6.3.41, 3.6.3.42, 3.6.3.43, 3.6.3.44, 3.6.3.46, 3.6.3.47, 3.6.3.48, 3.6.3.49, 3.6.3.5, 3.6.3.50, 3.6.3.51, 3.6.3.52, 3.6.3.53, 3.6.3.54, 3.6.3.6, 3.6.3.7, 3.6.3.8, 3.6.3.9, 3.6.4.1, 3.6.4.10, 3.6.4.11, 3.6.4.12, 3.6.4.13, 3.6.4.2, 3.6.4.3, 3.6.4.4, 3.6.4.5, 3.6.4.6, 3.6.4.7, 3.6.4.8, 3.6.4.9
   =>
   Genes: rsgA [b4161] or hscC [b0650]

Glutamate metabolism
1. Glutamine synthetase (GLNS), EC 6.3.1.2
   L-Glutamate => L-Glutamine  (cytosol)
   Genes: glnA [b3870] or puuA [b1297]
2. Glutamate synthase (NADPH) (GLUSy), EC 1.4.1.13
   2-Oxoglutarate + L-Glutamine => 2 L-Glutamate  (cytosol)
   Genes: gltB [b3212] and gltD [b3213]

tRNA charging
1. Tyrosyl-tRNA synthetase (TYRTRS), EC 6.1.1.1
   TRNA(Tyr) + L-Tyrosine => L-Tyrosyl-tRNA(Tyr)  (cytosol)
   Genes: tyrS [b1637]
2. Valyl-tRNA synthetase (VALTRS), EC 6.1.1.9
   TRNA(Val) + L-Valine => L-Valyl-tRNA(Val)  (cytosol)
   Genes: valS [b4258]